One subsystem of AGORA2 Staphylococcus aureus M0045, a genome-scale metabolic model of Staphylococcus aureus M0045, version 2.01: 67 reactions and 30 genes.

1. 2,3-Cyclic UMP 3-nucleotidohydrolase, EC 3.1.4.16
   2,3-cyclic UMP(1-) + H2O → 3-UMP(2-) + H+  (cytosol)
   Genes: SWI_RS14305 or SWI_RS10110

2. 2,3-Cyclic CMP 3-nucleotidohydrolase, EC 3.1.4.16
   2,3-Cyclic CMP + H2O → 3-cmp + H+  (cytosol)
   Genes: SWI_RS10110 or SWI_RS14305

3. 2,3-Cyclic AMP 3-nucleotidohydrolase, EC 3.1.4.16
   2,3-Cyclic AMP + H2O → 3-AMP(2-) + H+  (cytosol)
   Genes: SWI_RS10110 or SWI_RS14305

4. 2,3-Cyclic GMP 3-nucleotidohydrolase, EC 3.1.4.16
   2,3-Cyclic GMP + H2O → 3-GMP + H+  (cytosol)
   Genes: SWI_RS10110 or SWI_RS14305

5. Adenylate Kinase, EC 2.7.4.3
   AMP + ATP ⇌ 2 ADP  (cytosol)
   Genes: 1157007.3.563_17.peg

6. adenylate kinase (Inorganic triphosphate), EC 2.7.4.3
   AMP + triphosphate(5-) ⇌ ADP + Diphosphate  (cytosol)
   Genes: SWI_RS07100

7. Adentylate Kinase (GTP), EC 2.7.4.10, 2.7.4.4
   AMP + GTP ⇌ ADP + GDP  (cytosol)
   Genes: 1157007.3.563_17.peg

8. Adenylate Cyclase, EC 4.6.1.1
   ATP → 3,5-cyclic AMP(1-) + Diphosphate  (cytosol)
   Genes: SWI_RS14205 or SWI_RS14205

9. ADPribose Diphosphatase, EC 3.6.1.13
   ADPribose + H2O → AMP + 2 H+ + alpha-D-Ribose 5-phosphate  (cytosol)
   Genes: SWI_RS17295

10. 3, 5-Bisphosphate Nucleotidase, EC 3.1.3.7, 3.1.3.97
   H2O + adenosine 3,5-bismonophosphate(4-) → AMP + phosphate  (cytosol)

11. ATPcytidine 5-Phosphotransferase, EC 2.7.1.213, 2.7.1.48
   ATP + Cytidine → ADP + CMP + H+  (cytosol)
   Genes: SWI_RS17845

12. cytidine kinase (GTP), EC 2.7.1.213, 2.7.1.48
   Cytidine + GTP → CMP + GDP + H+  (cytosol)
   Genes: SWI_RS17845

13. Cytidylate Kinase (CMP), EC 2.7.4.14, 2.7.4.25
   ATP + CMP ⇌ ADP + CDP  (cytosol)
   Genes: SWI_RS16920

14. adenylate kinase (CTP)
   AMP + CTP ⇌ ADP + CDP  (cytosol)
   Genes: 1157007.3.563_17.peg

15. Nucleoside-Diphosphate Kinase (ATP:CDP), EC 2.7.4.6
   ATP + CDP ⇌ ADP + CTP  (cytosol)
   Genes: SWI_RS16880

16. ribonucleoside-triphosphate reductase (CTP), EC 1.17.4.2
   CTP + Reduced thioredoxin → dCTP + H2O + Oxidized thioredoxin  (cytosol)
   Genes: SWI_RS08995

17. adenylate kinase (dCTP)
   AMP + dCTP ⇌ ADP + dCDP  (cytosol)
   Genes: 1157007.3.563_17.peg

18. Cytidylate Kinase (dCMP), EC 2.7.4.13, 2.7.4.14, 2.7.4.25
   ATP + dCMP ⇌ ADP + dCDP  (cytosol)
   Genes: SWI_RS16920

19. Nucleoside-Diphosphate Kinase (ATP:dCDP), EC 2.7.4.6
   ATP + dCDP ⇌ ADP + dCTP  (cytosol)
   Genes: SWI_RS16880

20. Ribonucleoside-Diphosphate Reductase (CDP), EC 1.17.4.1
   CDP + Reduced thioredoxin → dCDP + H2O + Oxidized thioredoxin  (cytosol)
   Genes: SWI_RS12950 and SWI_RS12960 and SWI_RS12955

21. Deoxyuridine Kinase (ATP:Deoxyuridine), EC 2.7.1.145, 2.7.1.21
   ATP + Deoxyuridine → ADP + dUMP + H+  (cytosol)
   Genes: SWI_RS06560

22. Thymidylate Synthase, EC 2.1.1.45
   dUMP + 5,10-Methylenetetrahydrofolate → 7,8-Dihydrofolate + dTMP  (cytosol)
   Genes: 1157007.3.2489_20.peg

23. DTMP Kinase, EC 2.7.4.12, 2.7.4.13, 2.7.4.9
   ATP + dTMP → ADP + dTDP  (cytosol)
   Genes: SWI_RS11640

24. adenylate kinase (dTTP)
   AMP + dTTP ⇌ ADP + dTDP  (cytosol)
   Genes: 1157007.3.563_17.peg

25. Nucleoside-Diphosphate Kinase (ATP:dTDP), EC 2.7.4.6
   ATP + dTDP ⇌ ADP + dTTP  (cytosol)
   Genes: SWI_RS16880

26. Deoxyuridine Phosphorylase, EC 2.4.2.1, 2.4.2.2, 2.4.2.3, 2.4.2.4
   Deoxyuridine + phosphate ⇌ 2-Deoxy-D-ribose 1-phosphate + uracil  (cytosol)
   Genes: (SWI_RS10065 or SWI_RS06655) or SWI_RS06645

27. Inosine hydrolase, EC 3.2.2.8
   H2O + Inosine → Hypoxanthine + D-ribose  (cytosol)
   Genes: SWI_RS10590

28. Nucleoside-Diphosphate Kinase (ATP:GDP), EC 2.7.4.6
   ATP + GDP ⇌ ADP + GTP  (cytosol)
   Genes: SWI_RS16880

29. Nucleoside-Diphosphate Kinase (ATP:UDP), EC 2.7.4.6
   ATP + UDP ⇌ ADP + UTP  (cytosol)
   Genes: 1157007.3.2530_16.peg

30. CTP Synthase (NH3), EC 6.3.4.2
   ATP + Ammonium + UTP → ADP + CTP + 2 H+ + phosphate  (cytosol)
   Genes: SWI_RS06600

31. UTPcytidine 5-phosphotransferase, EC 2.7.1.48
   Cytidine + UTP → CMP + H+ + UDP  (cytosol)
   Genes: SWI_RS17845

32. ribonucleoside-triphosphate reductase (UTP), EC 1.17.4.2
   Reduced thioredoxin + UTP → dUTP + H2O + Oxidized thioredoxin  (cytosol)
   Genes: SWI_RS08995

33. adenylate kinase (dUTP)
   AMP + dUTP ⇌ ADP + dUDP  (cytosol)
   Genes: 1157007.3.563_17.peg

34. Nucleoside-Diphosphate Kinase (ATP:dUDP), EC 2.7.4.6
   ATP + dUDP ⇌ ADP + dUTP  (cytosol)
   Genes: SWI_RS16880

35. Uridine triphosphate:AMP phosphotransferase, EC 2.7.4.10
   AMP + UTP ⇌ ADP + UDP  (cytosol)
   Genes: 1157007.3.563_17.peg

36. 5-Nucleotidase (AMP), EC 3.1.3.5
   AMP + H2O → Adenosine + phosphate  (cytosol)
   Genes: SWI_RS09595

37. Purine-Nucleoside Phosphorylase (Adenosine), EC 2.4.2.1
   Adenosine + phosphate ⇌ Adenine + alpha-D-Ribose 1-phosphate  (cytosol)
   Genes: SWI_RS10065 or SWI_RS06655

38. Purine-Nucleoside Phosphorylase (Xanthosine), EC 2.4.2.-, 2.4.2.1
   phosphate + xanthosine ⇌ alpha-D-Ribose 1-phosphate + Xanthine  (cytosol)
   Genes: SWI_RS06655 or SWI_RS10065

39. Ribonucleoside-Diphosphate Reductase (ADP), EC 1.17.4.1
   ADP + Reduced thioredoxin → dADP + H2O + Oxidized thioredoxin  (cytosol)
   Genes: SWI_RS12955 and SWI_RS12950 and SWI_RS12960

40. adenylate kinase (dATP)
   AMP + dATP ⇌ ADP + dADP  (cytosol)
   Genes: 1157007.3.563_17.peg

41. guanylate kinase (GMPdATP), EC 2.7.4.8
   dATP + GMP ⇌ dADP + GDP  (cytosol)
   Genes: SWI_RS15435

42. Nucleoside-Diphosphate Kinase (ATP:dADP), EC 2.7.4.6
   ATP + dADP ⇌ ADP + dATP  (cytosol)
   Genes: SWI_RS16880

43. ATP:AMP Phosphotransferase Ec:2.7.4.11
   ATP + dAMP(2-) ⇌ ADP + dADP  (cytosol)
   Genes: SWI_RS07100

44. Ribonucleoside-Diphosphate Reductase (GDP), EC 1.17.4.1
   GDP + Reduced thioredoxin → dGDP + H2O + Oxidized thioredoxin  (cytosol)
   Genes: SWI_RS12955 and SWI_RS12950 and SWI_RS12960

45. adenylate kinase (dGTP)
   AMP + dGTP ⇌ ADP + dGDP  (cytosol)
   Genes: 1157007.3.563_17.peg

46. Deoxyguanylate Kinase (dGMP:ATP), EC 2.7.4.12, 2.7.4.13, 2.7.4.8
   ATP + dGMP ⇌ ADP + dGDP  (cytosol)
   Genes: SWI_RS15435

47. Nucleoside-Diphosphate Kinase (ATP:dGDP), EC 2.7.4.6
   ATP + dGDP ⇌ ADP + dGTP  (cytosol)
   Genes: SWI_RS16880

48. Ribonucleoside-Diphosphate Reductase (UDP), EC 1.17.4.1
   Reduced thioredoxin + UDP → dUDP + H2O + Oxidized thioredoxin  (cytosol)
   Genes: SWI_RS12960 and SWI_RS12950 and SWI_RS12955

49. ribonucleoside-triphosphate reductase (ATP), EC 1.17.4.2
   ATP + Reduced thioredoxin → dATP + H2O + Oxidized thioredoxin  (cytosol)
   Genes: SWI_RS08995

50. ribonucleoside-triphosphate reductase (GTP), EC 1.17.4.2
   GTP + Reduced thioredoxin → dGTP + H2O + Oxidized thioredoxin  (cytosol)
   Genes: SWI_RS08995

51. Thymidine Kinase (ATP:Thymidine), EC 2.7.1.145, 2.7.1.21
   ATP + Thymidine → ADP + dTMP + H+  (cytosol)
   Genes: SWI_RS06560

52. uridylate kinase (UMP), EC 2.7.4.22
   ATP + UMP → ADP + UDP  (cytosol)

53. Adenylosuccinate Synthase, EC 6.3.4.4
   L-aspartate + GTP + IMP → N6-(1,2-Dicarboxyethyl)-AMP + GDP + 2 H+ + phosphate  (cytosol)
   Genes: 1157007.3.1057.peg

54. ITPcytidine 5-phosphotransferase, EC 2.7.4.14
   Cytidine + ITP(3-) → CMP + H+ + IDP(3-)  (cytosol)
   Genes: SWI_RS16920

55. Nucleoside-Diphosphate Kinase (ATP:IDP), EC 2.7.4.6
   ATP + IDP(3-) ⇌ ADP + ITP(3-)  (cytosol)
   Genes: SWI_RS16880

56. Deoxyadenosine Kinase, EC 2.7.1.145, 2.7.1.74, 2.7.1.76
   ATP + 2-deoxyadenosine → ADP + dAMP(2-) + H+  (cytosol)
   Genes: (SWI_RS12090 or SWI_RS12095) and (SWI_RS12090 or SWI_RS12095)

57. 5-Nucleotidase (dAMP), EC 3.1.3.5, 3.1.3.89
   dAMP(2-) + H2O → 2-deoxyadenosine + phosphate  (cytosol)
   Genes: SWI_RS09595

58. Guanylate Kinase (GMP:ATP), EC 2.7.4.8
   ATP + GMP ⇌ ADP + GDP  (cytosol)
   Genes: SWI_RS15435

59. GMP Reductase, EC 1.7.1.7
   GMP + 2 H+ + NADPH → IMP + NADP+ + Ammonium  (cytosol)
   Genes: 1157007.3.2402.peg

60. IMP Dehydrogenase, EC 1.1.1.205
   H2O + IMP + NAD+ → H+ + NADH + Xanthosine 5-phosphate  (cytosol)
   Genes: 1157007.3.1415_21.peg

61. GMP Synthase, EC 6.3.5.2
   ATP + L-glutamine + H2O + Xanthosine 5-phosphate → AMP + L-glutamate + GMP + 2 H+ + Diphosphate  (cytosol)
   Genes: 1157007.3.1414_17.peg

62. 5-Nucleotidase (GMP), EC 3.1.3.5
   GMP + H2O → Guanosine + phosphate  (cytosol)
   Genes: SWI_RS09595

63. Guanosine ribohydrolase, EC 3.2.2.1
   Guanosine + H2O → Guanine + D-ribose  (cytosol)
   Genes: SWI_RS10590

64. 5-Nucleotidase (XMP), EC 3.1.3.5
   H2O + Xanthosine 5-phosphate → phosphate + xanthosine  (cytosol)
   Genes: SWI_RS09595

65. Xanthosine hydrolase, EC 3.2.2.8
   H2O + xanthosine → D-ribose + Xanthine  (cytosol)
   Genes: SWI_RS10590

66. 5-Nucleotidase (dGMP), EC 3.1.3.5, 3.1.3.89
   dGMP + H2O → Deoxyguanosine + phosphate  (cytosol)
   Genes: SWI_RS09595

67. ATP:Deoxyguanosine 5-Phosphotransferase, EC 2.7.1.113
   ATP + Deoxyguanosine → ADP + dGMP + H+  (cytosol)
   Genes: (SWI_RS12095 or SWI_RS12090) and (SWI_RS12095 or SWI_RS12090)

Subsystem: Nucleotide interconversion